Benzoate degradation in Moraxella catarrhalis
Subsystem of 480.217 (emmamglass/ProbioticsAndWomensHealth), a genome-scale metabolic model of Moraxella catarrhalis. It holds 9 reactions and 8 genes.
The model file names no subsystems; reactions are grouped by the subsystem or pathway that their identifiers have in BiGG, VMH, KEGG or MetaCyc, so a group may be only a fragment of its pathway.
Gene identifiers with a prefix, such as hsn:DV733_07905, appear to be sequence matches in KEGG and can belong to other species.

- Catechol + O2 → 2-Hydroxymuconic semialdehyde + H+ in the cytosol. Catechol:oxygen 2,3-oxidoreductase(decyclizing) (EC 1.13.11.2), encoded by hsn:DV733_07905.
- 3-Sulfocatechol + H2O + O2 → 2-Hydroxymuconate + 2 H+ + Sulfite in the cytosol. 2,3-dihydroxybenzenesulfonate 2,3-dioxygenase (EC 1.13.11.2), encoded by hsn:DV733_07905.
- 2-Hydroxymuconate ⇌ 4-Oxalocrotonate in the cytosol. 4-oxalocrotonate tautomerase (EC 5.3.2.-, 5.3.2.6), encoded by moi:MOVS_10560 or cuu:BKK79_27135.
- 4-Carboxymuconolactone + H+ → 3-oxoadipate-enol-lactone + CO2 in the cytosol. 4-Carboxymuconolactone carboxy-lyase (EC 4.1.1.44), encoded by mbl:AAX09_03680.
- 3-oxoadipate-enol-lactone + H2O ⇌ 3-Oxoadipate + H+ in the cytosol. 4-Carboxymethylbut-3-en-4-olide enol-lactonohydrolase (EC 3.1.1.24), encoded by pbf:CFX0092_A0134.
- Benzoate + NADH + O2 + H+ → cis-1,2-dihydroxybenzoate + NAD in the cytosol. benzoate 1,2-dioxygenase (EC 1.14.12.10), encoded by mari:ACP86_11995.
- NADPH + O2 + H+ + Benzoate → NADP + cis-1,2-dihydroxybenzoate in the cytosol. rxn03898 (EC 1.14.12.10), encoded by mari:ACP86_11995.
- 3-Hydroxypimelyl-CoA + NAD ⇌ 3-Ketopimelyl-CoA + NADH + H+ in the cytosol. 3-hydroxypimeloyl-CoA:NAD+ oxidoreductase (EC 1.1.1.259), encoded by mcat:MC25239_00129.
- CoA + 3-Ketopimelyl-CoA ⇌ Acetyl-CoA + Glutaryl-CoA in the cytosol. dicarboxylate 3oxoacyl-coa thiolase (c7:0) (EC 2.3.1.-), encoded by mct:MCR_0092.

Genes: hsn:DV733_07905, moi:MOVS_10560, cuu:BKK79_27135, mbl:AAX09_03680, mari:ACP86_11995, mcat:MC25239_00129, pbf:CFX0092_A0134, mct:MCR_0092